Glycine and Serine Metabolism in Saccharomyces cerevisiae S288C
Subsystem of DBVPG1373 (cdanielmachado/yeast_36_strains), a genome-scale metabolic model of Saccharomyces cerevisiae S288C. It holds 11 reactions and 14 genes.
The model file names no subsystems; reactions are grouped by the subsystem or pathway that their identifiers have in BiGG, VMH, KEGG or MetaCyc, so a group may be only a fragment of its pathway.

reaction | equation | compartment | EC | gene rule | PMID
Alanine glyoxylate aminotransferase  irreversible | L-Alanine + Glyoxylate → Glycine + Pyruvate | cytosol | 2.6.1.44 | AGX1 [YFL030W] | -
Glycine hydroxymethyltransferase, reversible | L-Serine + 5,6,7,8-Tetrahydrofolate ⇌ Glycine + H2O + 5,10-Methylenetetrahydrofolate | cytosol | 2.1.2.1 | SHM2 [YLR058C] | -
Glycine cleavage complex  lipoamide   mitochondrial | Dihydrolipoamide + Nicotinamide adenine dinucleotide ⇌ H+ + Lipoamide + Nicotinamide adenine dinucleotide - reduced | mitochondria | 1.8.1, 1.8.1.4 | GCV1 [YDR019C] and GCV2 [YMR189W] and GCV3 [YAL044C] and LPD1 [YFL018C] | -
Glycine C-acetyltransferase | L-2-Amino-3-oxobutanoate + Coenzyme A → Acetyl-CoA + Glycine | cytosol | 2.3.1.29, 2.3.1.37 | - | -
Glycine cleavage system  mitochondrial | Glycine + Nicotinamide adenine dinucleotide + 5,6,7,8-Tetrahydrofolate → CO2 + 5,10-Methylenetetrahydrofolate + Nicotinamide adenine dinucleotide - reduced + Ammonium | mitochondria | 1.4.4.2, 1.8.1.4, 2.1.2.10 | GCV3 [YAL044C] and GCV1 [YDR019C] and GCV2 [YMR189W] and LPD1 [YFL018C] | -
Homoserine dehydrogenase  NADH   irreversible | L-Aspartate 4-semialdehyde + H+ + Nicotinamide adenine dinucleotide - reduced → L-Homoserine + Nicotinamide adenine dinucleotide | cytosol | 1.1.1.3 | HOM6 [YJR139C] | -
Phosphoglycerate dehydrogenase | 3-Phospho-D-glycerate + Nicotinamide adenine dinucleotide → 3-Phosphohydroxypyruvate + H+ + Nicotinamide adenine dinucleotide - reduced | cytosol | 1.1.1.95 | SER3 [YER081W] or SER33 [YIL074C] | -
Phosphoserine transaminase | 3-Phosphohydroxypyruvate + L-Glutamate → 2-Oxoglutarate + O-Phospho-L-serine | cytosol | 2.6.1.52 | SER1 [YOR184W] | -
Phosphoserine phosphatase (L-serine) | H2O + O-Phospho-L-serine → Phosphate + L-Serine | cytosol | 3.1.3.3 | SER2 [YGR208W] | -
L-serine dehydrogenase | Nicotinamide adenine dinucleotide phosphate + L-Serine ⇌ 2-Aminomalonate semialdehyde + H+ + Nicotinamide adenine dinucleotide phosphate - reduced | cytosol | 1.1.1.276 | ORA1 [YMR226C] | -
L-serine deaminase | L-Serine → Ammonium + Pyruvate | cytosol | 4.3.1.15, 4.3.1.17, 4.3.1.19 | CHA1 [YCL064C] or SDL1 [YIL167W] | -

Genes: AGX1, GCV1, GCV2, GCV3, LPD1, SHM2, HOM6, ORA1, SER3, SER33, SER1, SER2, CHA1, SDL1